One subsystem of KBase model GCF_000009745.1, a genome-scale metabolic model of Vibrio vulnificus YJ016: 15 reactions and 14 genes.
The model file names no subsystems; reactions are grouped by the subsystem or pathway that their identifiers have in BiGG, VMH, KEGG or MetaCyc, so a group may be only a fragment of its pathway.

- NADH + H+ + Dihydrobiopterin <-> NAD + Tetrahydrobiopterin in the cytosol. 5,6,7,8-tetrahydrobiopterin:NAD+ oxidoreductase (EC 1.5.1.34, 1.6.99.7), encoded by BJE04_RS22455.
- NADPH + H+ + Dihydrobiopterin <-> NADP + Tetrahydrobiopterin in the cytosol. 5,6,7,8-tetrahydrobiopterin:NADP+ oxidoreductase (EC 1.5.1.34), encoded by BJE04_RS22455.
- L-Glutamine + Chorismate <-> L-Glutamate + ADC in the cytosol. chorismate:L-glutamine aminotransferase (EC 2.6.1.85), encoded by BJE04_RS14720 or BJE04_RS06145 or BJE04_RS09970.
- ATP + L-Glutamate + Dihydropteroate -> ADP + Phosphate + H+ + Dihydrofolate in the cytosol. 7,8-dihydropteroate:L-glutamate ligase (ADP-forming) (EC 6.3.2.12, 6.3.2.17), encoded by BJE04_RS11535.
- ATP + L-Glutamate + Tetrahydrofolate -> ADP + Phosphate + H+ + THF-L-glutamate in the cytosol. Tetrahydrofolate:L-glutamate gamma-ligase (ADP-forming) (EC 6.3.2.17), encoded by BJE04_RS11535.
- ADC -> Pyruvate + H+ + ABEE in the cytosol. 4-amino-4-deoxychorismate pyruvate-lyase (EC 4.1.3.38), encoded by BJE04_RS06440.
- ABEE + 2-Amino-4-hydroxy-6-hydroxymethyl-7-8-dihydropteridinediphosphate -> PPi + H+ + Dihydropteroate in the cytosol. 2-amino-4-hydroxy-6-hydroxymethyl-7,8-dihydropteridine-diphosphate:4-aminobenzoate 2-amino-4-hydroxydihydropteridine-6-methenyltransferase (EC 2.5.1.15), encoded by BJE04_RS12915.
- ABEE + 6-hydroxymethyl dihydropterin <-> H2O + Dihydropteroate in the cytosol. 2-amino-4-hydroxy-6-hydroxymethyl-7,8-dihydropteridine:4-aminobenzoate 2-amino-4-hydroxydihydropteridine-6-methenyltransferase (EC 2.5.1.15), encoded by BJE04_RS12915.
- H2O + GTP -> Formamidopyrimidine nucleoside triphosphate in the cytosol. GTP 8,9-hydrolase (EC 3.5.4.16), encoded by BJE04_RS20820.
- H2O + Formamidopyrimidine nucleoside triphosphate <-> Formate + H+ + 2,5-Diaminopyrimidine nucleoside triphosphate in the cytosol. formamidopyrimidine nucleoside triphosphate amidohydrolase (EC 3.5.4.16), encoded by BJE04_RS20820.
- 2,5-Diaminopyrimidine nucleoside triphosphate <-> 2,5-Diamino-6-(5'-triphosphoryl-3',4'-trihydroxy-2'-oxopentyl)- amino-4-oxopyrimidine in the cytosol. 2,5-Diaminopyrimidine nucleoside triphosphate mutase (EC 3.5.4.16), encoded by BJE04_RS20820.
- 2,5-Diamino-6-(5'-triphosphoryl-3',4'-trihydroxy-2'-oxopentyl)- amino-4-oxopyrimidine -> H2O + 7,8-Dihydroneopterin 3'-triphosphate in the cytosol. 2-Amino-4-hydroxy-6-(erythro-1,2,3-trihydroxypropyl) dihydropteridine triphosphate hydrolase (EC 3.5.4.16), encoded by BJE04_RS20820.
- 3 H2O + 7,8-Dihydroneopterin 3'-triphosphate -> 3 Phosphate + 3 H+ + Dihydroneopterin in the cytosol. 2-Amino-4-hydroxy-6-(erythro-1,2,3-trihydroxypropyl) dihydropteridine triphosphate phosphohydrolase (alkaline optimum) (EC 3.1.3.1), encoded by BJE04_RS18945 and BJE04_RS11435 and BJE04_RS22260.
- Dihydroneopterin <-> Glycolaldehyde + 6-hydroxymethyl dihydropterin in the cytosol. 2-amino-4-hydroxy-6-(D-erythro-1,2,3-trihydroxypropyl)-7,8-dihydropteridine glycolaldehyde-lyase (EC 4.1.2.25), encoded by BJE04_RS02975.
- ATP + 6-hydroxymethyl dihydropterin <-> AMP + H+ + 2-Amino-4-hydroxy-6-hydroxymethyl-7-8-dihydropteridinediphosphate in the cytosol. ATP:2-amino-4-hydroxy-6-hydroxymethyl-7,8-dihydropteridine 6'-pyrophosphotransferase (EC 2.7.6.3), encoded by BJE04_RS13140 and BJE04_RS02980.

Genes: BJE04_RS12915, BJE04_RS02975, BJE04_RS20820, BJE04_RS13140, BJE04_RS02980, BJE04_RS18945, BJE04_RS11435, BJE04_RS22260, BJE04_RS22455, BJE04_RS06440, BJE04_RS14720, BJE04_RS06145, BJE04_RS09970, BJE04_RS11535

Subsystem: Folate biosynthesis